ROS detoxification in Escherichia coli KTE235
Subsystem of AGORA2 Escherichia coli KTE235, a genome-scale metabolic model of Escherichia coli KTE235, version 2.01. It holds 3 reactions and 10 genes.

- 2 H+ + 2 superoxide → Hydrogen peroxide + O2 in the cytosol. Superoxide Dismutase (EC 1.15.1.1), encoded by A195_RS05545 or (A195_RS17775 or WP_000007283.1) or A195_RS17825 or WP_001297064.1 or WP_001296937.1. KEGG R00275; MetaNetX MNXR104498.
- Hydrogen peroxide + Reduced thioredoxin → 2 H2O + Oxidized thioredoxin in the cytosol. hydrogen peroxide reductase (thioredoxin) (EC 1.11.1.7), encoded by WP_001267176.1 or A195_RS06165. MetaNetX MNXR84323.
- 2 Hydrogen peroxide → 2 H2O + O2 in the cytosol. Hydrogen-Peroxide:Hydrogen-Peroxide Oxidoreductase Ec:1.11.1.6, encoded by (A195_RS17400 or A195_RS05365) or (A195_RS17400 or A195_RS05365). MetaNetX MNXR1045.

Genes: A195_RS05545, A195_RS17775, WP_000007283.1, A195_RS17825, WP_001297064.1, WP_001296937.1, WP_001267176.1, A195_RS06165, A195_RS17400, A195_RS05365